Path2Models BMID000000142480: Pentose phosphate pathway
Organism: Ruminococcus bromii L2-63
11 reactions and 10 genes.
The model assigns no subsystems; reactions are grouped by the KEGG pathway of their KEGG reaction, so a group may be only a fragment of its pathway. Arrows are two-way because the pipeline did not curate directions.

1. ATP:D-fructose-6-phosphate 1-phosphotransferase (MNXR39694_i), EC 2.7.1.11
   H(+) + D-fructofuranose 1,6-bisphosphate(4-) + ADP ⇌ ATP + beta-D-fructofuranose 6-phosphate(2-)  (intracellular)
   Genes: RBR_07600 or RBR_15040 or RBR_00180

2. D-Fructose-1,6-bisphosphate 1-phosphohydrolase (MNXR39683_i), EC 3.1.3.11
   H2O + D-fructofuranose 1,6-bisphosphate(4-) ⇌ beta-D-fructofuranose 6-phosphate(2-) + phosphate  (intracellular)
   Genes: RBR_00180 or RBR_07600 or RBR_15040

3. alpha-D-Glucose 6-phosphate ketol-isomerase (MNXR35757_i), EC 5.3.1.9
   beta-D-fructofuranose 6-phosphate(2-) ⇌ alpha-D-glucose 6-phosphate(2-)  (intracellular)
   Genes: RBR_03050

4. alpha-D-Glucose 6-phosphate ketol-isomerase (MNXR6501_i), EC 5.1.3.15, 5.3.1.9
   alpha-D-glucose 6-phosphate(2-) ⇌ beta-D-glucose 6-phosphate(2-)  (intracellular)
   Genes: RBR_03050

5. D-Fructose 6-phosphate:D-glyceraldehyde-3-phosphate glycolaldehyde transferase (MNXR35646_i), EC 2.2.1.1
   D-xylulose 5-phosphate(2-) + D-erythrose 4-phosphate(2-) ⇌ D-glyceraldehyde 3-phosphate + beta-D-fructofuranose 6-phosphate(2-)  (intracellular)
   Genes: RBR_03400 or RBR_03410

6. Sedoheptulose-7-phosphate:D-glyceraldehyde-3-phosphate glycolaldehyde transferase (MNXR56324_i), EC 2.2.1.1
   sedoheptulose 7-phosphate(2-) + D-glyceraldehyde 3-phosphate ⇌ D-xylulose 5-phosphate(2-) + D-ribose 5-phosphate  (intracellular)
   Genes: RBR_03400 or RBR_03410

7. ATP:D-ribose-5-phosphate diphosphotransferase (MNXR55861_i), EC 2.7.6.1
   H(+) + AMP + 5-phosphoribosyl diphosphate ⇌ ATP + D-ribose 5-phosphate  (intracellular)
   Genes: RBR_04020

8. D-ribose-5-phosphate aldose-ketose-isomerase (MNXR55894_i), EC 5.3.1.20, 5.3.1.6
   D-ribulose 5-phosphate(2-) ⇌ D-ribose 5-phosphate  (intracellular)
   Genes: RBR_16020

9. D-Ribose 1,5-phosphomutase (MNXR55844_i), EC 5.4.2.2, 5.4.2.7
   alpha-D-ribose 1-phosphate(2-) ⇌ D-ribose 5-phosphate  (intracellular)
   Genes: RBR_15000

10. D-Ribulose-5-phosphate 3-epimerase (MNXR4653_i), EC 5.1.3.1
   D-xylulose 5-phosphate(2-) ⇌ D-ribulose 5-phosphate(2-)  (intracellular)
   Genes: RBR_04520

11. ADP:D-fructose-6-phosphate 1-phosphotransferase (MNXR39702_i), EC 2.7.1.146
   H(+) + AMP + D-fructofuranose 1,6-bisphosphate(4-) ⇌ ADP + beta-D-fructofuranose 6-phosphate(2-)  (intracellular)
   Genes: RBR_00180 or RBR_07600 or RBR_15040

Genes: RBR_07600, RBR_15040, RBR_00180, RBR_03050, RBR_04020, RBR_03400, RBR_03410, RBR_16020, RBR_04520, RBR_15000